One subsystem of OptFlux repository model iJN678, a genome-scale metabolic model of Synechocystis sp. PCC 6803: 2 reactions and 2 genes.

- 2 H2O + Cyanophycin (multi-Larginyl-poli [L--aspartic acid]) polimer (n+2) => L-Aspartate + L-Arginine + Cyanophycin (multi-Larginyl-poli [L--aspartic acid]) polimer (n) in the cytosplasm. Cyanophycinase (EC 3.4.15.6), encoded by slr2001.
- 2 ATP + L-Aspartate + L-Arginine + Cyanophycin (multi-Larginyl-poli [L--aspartic acid]) polimer (n) => 2 ADP + 2 H+ + 2 Phosphate + Cyanophycin (multi-Larginyl-poli [L--aspartic acid]) polimer (n+2) in the cytosplasm. Cyanophycin sinthetase (EC 6.3.2.29, 6.3.2.30), encoded by slr2002.

Subsystem: Cyanophycin metabolism